AGORA2 Enterococcus faecalis B1290: Pyrimidine catabolism
Organism: Enterococcus faecalis B1290
16 reactions and 12 genes.

1. Cytosine Deaminase, EC 3.5.4.1
   cytosine + H2O + H+ => Ammonium + uracil  (cytosol)
   Genes: QAG_RS19160 or QAG_RS04160 or QAG_RS19105 or QAG_RS04165
   Rhea 20608; KEGG R00974; MetaNetX MNXR96927

2. Pyrimidine-Nucleoside Phosphorylase (Uracil), EC 2.4.2.2, 2.4.2.3
   phosphate + Uridine <=> alpha-D-Ribose 1-phosphate + uracil  (cytosol)
   Genes: QAG_RS18040
   Rhea 24391; KEGG R01876; MetaNetX MNXR103377

3. pyrimidine nucleoside phosphorylase cytosine, EC 2.4.2.2
   cytosine + alpha-D-Ribose 1-phosphate <=> Cytidine + phosphate  (cytosol)
   Genes: QAG_RS18040
   MetaNetX MNXR4547

4. Cytidine Deaminase, EC 3.5.4.5
   Cytidine + H2O + H+ => Ammonium + Uridine  (cytosol)
   Genes: QAG_RS18050
   Rhea 16072; KEGG R01878; MetaNetX MNXR97039

5. DCMP Deaminase, EC 3.5.4.12
   dCMP + H2O + H+ <=> dUMP + Ammonium  (cytosol)
   Genes: QAG_RS10575
   Rhea 22927; KEGG R01663; MetaNetX MNXR97185

6. 5-Nucleotidase (dUMP), EC 3.1.3.5, 3.1.3.89
   dUMP + H2O => Deoxyuridine + phosphate  (cytosol)
   Genes: QAG_RS17705
   Rhea 29358; KEGG R02102; MetaNetX MNXR102028

7. NAD dependent dihydoorotic acid dehydrogenase
   (S)-dihydroorotate + NAD+ => H+ + NADH + Orotate  (cytosol)
   Genes: 1151209.3.634_11.peg or 1151209.3.635_10.peg

8. Dihydropyrimidinase (5, 6-Dihydrouracil), EC 3.5.2.2
   5,6-dihydrouracil + H2O => N-carbamoyl-beta-alaninate + H+  (cytosol)
   Genes: QAG_RS11045
   Rhea 16124; KEGG R02269; MetaNetX MNXR97432

9. Dihydropyrimidinase (Dihydrothymine), EC 3.5.2.2
   5,6-dihydrothymine + H2O => 3-Ureidoisobutyrate + H+  (cytosol)
   Genes: QAG_RS11045
   MetaNetX MNXR97433

10. DUTP Diphosphatase, EC 3.6.1.-, 3.6.1.23, 3.6.1.9
   dUTP + H2O => dUMP + H+ + Diphosphate  (cytosol)
   Genes: QAG_RS17600
   Rhea 10251; KEGG R02100; MetaNetX MNXR97822

11. 5-Methylcytosine aminohydrolase, EC 3.5.4.1
   5-Methylcytosine + H2O + H+ => Ammonium + Thymine  (cytosol)
   Genes: QAG_RS19160 or QAG_RS04160 or QAG_RS19105 or QAG_RS04165
   MetaNetX MNXR83288

12. 5-Nucleotidase (UMP), EC 3.1.3.5
   H2O + UMP => phosphate + Uridine  (cytosol)
   Genes: QAG_RS17705
   Rhea 29362; KEGG R00963; MetaNetX MNXR102032

13. 5-Nucleotidase (dCMP), EC 3.1.3.5, 3.1.3.89
   dCMP + H2O => Deoxycytidine + phosphate  (cytosol)
   Genes: QAG_RS17705
   Rhea 29366; KEGG R01664; MetaNetX MNXR102033

14. Deoxycytidine Deaminase, EC 3.5.4.5
   Deoxycytidine + H2O + H+ => Deoxyuridine + Ammonium  (cytosol)
   Genes: QAG_RS18050
   Rhea 13436; KEGG R02485; MetaNetX MNXR97207

15. 5-Nucleotidase (CMP), EC 3.1.3.5, 3.1.3.91
   CMP + H2O => Cytidine + phosphate  (cytosol)
   Genes: QAG_RS17705
   Rhea 29370; KEGG R00511; MetaNetX MNXR102034

16. 5-Nucleotidase (dTMP), EC 3.1.3.35, 3.1.3.5, 3.1.3.89
   dTMP + H2O => phosphate + Thymidine  (cytosol)
   Genes: QAG_RS17705
   Rhea 11083; KEGG R01569; MetaNetX MNXR102035